Pantothenate and CoA biosynthesis - Haemophilus influenzae 477
KEGG pathway hiw00770
Organism: Haemophilus influenzae 477 (Prokaryotes > Bacteria > other Gammaproteobacteria > Haemophilus)
Genes are placed on KEGG's reference pathway by orthology. The organism may not use every step.
Class: Metabolism > Metabolism of cofactors and vitamins

Coenzyme A biosynthesis, pantothenate => CoA (module M00120, complete in this genome):
Step 1: Pantothenate => D-4'-Phosphopantothenate. ATP + Pantothenate <=> ADP + D-4'-Phosphopantothenate (R03018, EC 2.7.1.33). Catalysed by type I pantothenate kinase: coaA (NTHI477_01723).
Step 2: D-4'-Phosphopantothenate => (R)-4'-Phosphopantothenoyl-L-cysteine. CTP + D-4'-Phosphopantothenate + L-Cysteine <=> CMP + Diphosphate + (R)-4'-Phosphopantothenoyl-L-cysteine (R04231, EC 6.3.2.5). Catalysed by phosphopantothenoylcysteine decarboxylase / phosphopantothenate---cysteine ligase: coaBC (NTHI477_00754).
Step 3: (R)-4'-Phosphopantothenoyl-L-cysteine => Pantetheine 4'-phosphate. (R)-4'-Phosphopantothenoyl-L-cysteine <=> Pantetheine 4'-phosphate + CO2 (R03269, EC 4.1.1.36). Catalysed by phosphopantothenoylcysteine decarboxylase / phosphopantothenate---cysteine ligase: coaBC.
Step 4: Pantetheine 4'-phosphate <=> Dephospho-CoA. ATP + Pantetheine 4'-phosphate <=> Diphosphate + Dephospho-CoA (R03035, EC 2.7.7.3). Catalysed by pantetheine-phosphate adenylyltransferase: coaD (NTHI477_01751).
Step 5: Dephospho-CoA => CoA. ATP + Dephospho-CoA <=> ADP + CoA (R00130, EC 2.7.1.24). Catalysed by dephospho-CoA kinase: coaE (NTHI477_00820).

Further reactions:
L-Valine <=> 3-Methyl-2-oxobutanoic acid. L-Valine + 2-Oxoglutarate <=> 3-Methyl-2-oxobutanoic acid + L-Glutamate (R01214, EC 2.6.1.42). Catalysed by branched-chain amino acid aminotransferase: ilvE (NTHI477_00545).
Pantetheine 4'-phosphate <=> Dephospho-CoA. Dephospho-CoA + H2O <=> Pantetheine 4'-phosphate + AMP (R03036, EC 3.6.1.9). Catalysed by nucleoside triphosphate diphosphatase: mazG (NTHI477_01575).
CoA + Apo-[acyl-carrier protein] => Acyl-carrier protein + Adenosine 3',5'-bisphosphate. CoA + Apo-[acyl-carrier protein] <=> Adenosine 3',5'-bisphosphate + Acyl-carrier protein (R01625, EC 2.7.8.-). Catalysed by 4'-phosphopantetheinyl transferase: NTHI477_01185.
Pyruvate => (S)-2-Acetolactate. (S)-2-Acetolactate + CO2 <=> 2 Pyruvate (R00226, EC 2.2.1.6). Catalysed by acetolactate synthase I/II/III large subunit: ilvI (NTHI477_00073); acetolactate synthase I/III small subunit: ilvH (NTHI477_00074).
(S)-2-Acetolactate => (R)-2,3-Dihydroxy-3-methylbutanoate. (R)-2,3-Dihydroxy-3-methylbutanoate + NADP+ <=> (S)-2-Acetolactate + NADPH + H+ (R04439, EC 1.1.1.86). Catalysed by ketol-acid reductoisomerase: ilvC (NTHI477_01780).
(R)-2,3-Dihydroxy-3-methylbutanoate => 3-Methyl-2-oxobutanoic acid. (R)-2,3-Dihydroxy-3-methylbutanoate <=> 3-Methyl-2-oxobutanoic acid + H2O (R04441, EC 4.2.1.9). Catalysed by dihydroxy-acid dehydratase: ilvD (NTHI477_00968).
Pantetheine => Pantetheine 4'-phosphate. ATP + Pantetheine <=> ADP + Pantetheine 4'-phosphate (R02971, EC 2.7.1.33). Catalysed by type I pantothenate kinase: coaA.
N-((R)-Pantothenoyl)-L-cysteine => (R)-4'-Phosphopantothenoyl-L-cysteine. ATP + N-((R)-Pantothenoyl)-L-cysteine <=> ADP + (R)-4'-Phosphopantothenoyl-L-cysteine (R04391, EC 2.7.1.33). Catalysed by type I pantothenate kinase: coaA.

Modules complete in this genome:
Valine/isoleucine biosynthesis, pyruvate => valine / 2-oxobutanoate => isoleucine (M00019)
Coenzyme A biosynthesis, pantothenate => CoA (M00120)
